Amino sugar and nucleotide sugar metabolism in an organism or community that the file does not name
Subsystem of gapfilled_cpd00015_c0 (C-CoMP-STC/GEM-mit1002), a genome-scale metabolic model of an organism or community that the file does not name. It holds 11 reactions and 9 genes.
The model file names no subsystems; reactions are grouped by the subsystem or pathway that their identifiers have in BiGG, VMH, KEGG or MetaCyc, so a group may be only a fragment of its pathway.

1. N-acetylmuramate 6-phosphate hydro-lyase (N-acetyl-D-glucosamine 6-phosphate forming) (rxn08044_c0), EC 4.2.1.126
   H2O + MurNAc 6-phosphate ⇌ H+ + D-Lactate + N-Acetyl-D-glucosamine 6-phosphate  (cytosol)
   Genes: 526

2. N-Acetyl-D-glucosamine-6-phosphate amidohydrolase (rxn01484_c0), EC 3.5.1.25
   H2O + N-Acetyl-D-glucosamine 6-phosphate ⇌ Acetate + D-Glucosamine phosphate  (cytosol)
   Genes: 887

3. D-Glucosamine 1-phosphate 1,6-phosphomutase (rxn01485_c0), EC 5.4.2.10
   D-Glucosamine1-phosphate ⇌ D-Glucosamine phosphate  (cytosol)
   Genes: 1790

4. ATP:D-glucosamine 6-phosphotransferase (rxn01439_c0), EC 2.7.1.1, 2.7.1.8
   ATP + GLUM ⇌ ADP + H+ + D-Glucosamine phosphate  (cytosol)

5. ATP:N-acetyl-D-glucosamine 6-phosphotransferase (rxn00892_c0), EC 2.7.1.59
   ATP + N-Acetyl-D-glucosamine ⇌ ADP + H+ + N-Acetyl-D-glucosamine 6-phosphate  (cytosol)

6. phosphoenolpyruvate:N-acetyl-D-mannosamine C-(1-carboxyvinyl)transferase (phosphate-hydrolysing, 2-carboxy-2-oxoethyl-forming) (rxn01316_c0), EC 2.5.1.56, 4.1.3.19
   H2O + Phosphoenolpyruvate + N-Acetyl-D-mannosamine → Phosphate + Neu5Ac  (cytosol)
   Genes: 1045

7. UDP-N-acetylmuramate:NADP+ oxidoreductase (rxn02285_c0), EC 1.1.1.158, 1.3.1.98
   NADP + UDP-MurNAc ⇌ NADPH + H+ + UDP-N-acetylglucosamine enolpyruvate  (cytosol)
   Genes: 3424

8. chitobiose N-acetylglucosaminohydrolase (rxn00016_c0), EC 3.2.1.52
   H2O + Chitobiose → 2 N-Acetyl-D-glucosamine  (cytosol)
   Genes: 1578 or 523

9. Acetyl-CoA:D-glucosamine-1-phosphate N-acetyltransferase (rxn03638_c0), EC 2.3.1.157
   Acetyl-CoA + D-Glucosamine1-phosphate → CoA + H+ + N-Acetyl-D-glucosamine1-phosphate  (cytosol)
   Genes: 3778 and 3778

10. UTP:N-acetyl-alpha-D-glucosamine-1-phosphate uridylyltransferase (rxn00293_c0), EC 2.7.7.23
   UTP + N-Acetyl-D-glucosamine1-phosphate → PPi + UDP-N-acetylglucosamine  (cytosol)
   Genes: 3778 and 3778

11. Phosphoenolpyruvate:UDP-N-acetyl-D-glucosamine 1-carboxyvinyl-transferase (rxn00461_c0), EC 2.5.1.7
   UDP-N-acetylglucosamine + Phosphoenolpyruvate → Phosphate + UDP-N-acetylglucosamine enolpyruvate  (cytosol)
   Genes: 820

Genes: 887, 526, 1045, 3424, 820, 1578, 523, 3778, 1790